AGORA2 Enterococcus gilvus CR1: Citric acid cycle
Organism: Enterococcus gilvus CR1
11 reactions and 8 genes.

reaction | equation | compartment | EC | gene rule | PMID
ACONTa: aconitase (half-reaction A, Citrate hydro-lyase) | Citrate <=> cis-Aconitate + H2O | cytosol | 4.2.1.3 | acnA and unknown gene | -
ACONTb: aconitase (half-reaction B, Isocitrate hydro-lyase) | cis-Aconitate + H2O <=> Isocitrate | cytosol | 4.2.1.3 | acnA and unknown gene | -
OAASr: Oxaloacetate synthase, reversible | Citrate + CoA + H+ <=> Acetyl-CoA + H2O + Oxaloacetate | cytosol | 2.3.3.1, 2.3.3.3, 4.1.3.7 | EGCR1_RS06820 | -
PPCKr: phosphoenolpyruvate carboxykinase | ATP + Oxaloacetate <=> ADP + CO2 + Phosphoenolpyruvate | cytosol | 4.1.1.49 | EGCR1_RS05475 | -
FRD2: fumarate reductase | Fumarate + Menaquinol 8 => Menaquinone 8 + Succinate | cytosol | 1.3.99.1 | unknown genes and (EGCR1_RS00865 or EGCR1_RS08745) and unknown genes | -
SUCD1: succinate dehydrogenase | FAD + Succinate <=> FADH2 + Fumarate | cytosol | 1.3.5.2 | EGCR1_RS08745 or EGCR1_RS00865 | -
FRD3: fumarate reductase | 2-Demethylmenaquinol 8 + Fumarate => 2-Demethylmenaquinone 8 + Succinate | cytosol | 1.3.99.1 | unknown genes and (EGCR1_RS00865 or EGCR1_RS08745) and unknown genes | -
SUCDi: succinate dehydrogenase (irreversible) | Ubiquinone-8 + Succinate => Fumarate + Ubiquinol-8 | cytosol | 1.3.5.2 | unknown genes and (EGCR1_RS08745 or EGCR1_RS00865) and unknown gene | -
FRD7: fumarate reductase | Fumarate + Ubiquinol-8 => Ubiquinone-8 + Succinate | cytosol | 1.3.99.1 | - | -
FUM: Fumarase | Fumarate + H2O <=> L-malate | cytosol | 4.2.1.2 | fumC | -
ME1: malic enzyme (NAD) | L-malate + NAD+ => CO2 + NADH + Pyruvate | cytosol | 1.1.1.38 | EGCR1_RS14845 or EGCR1_RS12535 | -